Path2Models BMID000000140428: Vitamin B6 metabolism
Organism: Brucella melitensis biotype 1 (strain 16M / ATCC 23456 / NCTC 10094)
15 reactions and 6 genes.
The model assigns no subsystems; reactions are grouped by the KEGG pathway of their KEGG reaction, so a group may be only a fragment of its pathway. Arrows are two-way because the pipeline did not curate directions.

- H2O + pyridoxamine 5'-phosphate(1-) + dioxygen <-> NH4(+) + pyridoxal 5'-phosphate + hydrogen peroxide in the intracellular. Pyridoxamine-5'-phosphate:oxygen oxidoreductase (deaminating) (EC 1.4.3.5), encoded by pdxH [BMEI1517].
- H2O + dioxygen + pyridoxaminium(1+) <-> NH4(+) + hydrogen peroxide + pyridoxal in the intracellular. Pyridoxamine:oxygen oxidoreductase (deaminating) (EC 1.4.3.5), encoded by pdxH [BMEI1517].
- H(+) + pyridoxal 5'-phosphate + ADP <-> ATP + pyridoxal in the intracellular. ATP:pyridoxal 5'-phosphotransferase (EC 2.7.1.35), encoded by pdxY [BMEI0221].
- dioxygen + pyridoxine <-> hydrogen peroxide + pyridoxal in the intracellular. Pyridoxine:oxygen oxidoreductase (deaminating) (EC 1.1.3.12, 1.4.3.5), encoded by pdxH [BMEI1517].
- H(+) + pyridoxal + NADPH <-> pyridoxine + NADP(+) in the intracellular. Pyridoxine:NADP+ 4-oxidoreductase (EC 1.1.1.65), encoded by pdxH [BMEI1517].
- H(+) + pyridoxine 5'-phosphate(2-) + ADP <-> ATP + pyridoxine in the intracellular. ATP:pyridoxine 5'-phosphotransferase (EC 2.7.1.-, 2.7.1.35), encoded by pdxY [BMEI0221].
- H2O + pyridoxine 5'-phosphate(2-) <-> pyridoxine + phosphate in the intracellular. pyridoxine-5'-phosphate phosphohydrolase (EC 3.1.3.74), encoded by pdxY [BMEI0221].
- pyridoxal + phosphate <-> pyridoxal 5'-phosphate + H2O in the intracellular. pyridoxal-5'-phosphate phosphohydrolase (EC 3.1.3.74), encoded by pdxY [BMEI0221].
- dioxygen + pyridoxine 5'-phosphate(2-) <-> pyridoxal 5'-phosphate + hydrogen peroxide in the intracellular. Pyridoxine 5-phosphate:oxygen oxidoreductase (EC 1.4.3.5), encoded by pdxH [BMEI1517].
- H(+) + pyridoxamine 5'-phosphate(1-) + ADP <-> ATP + pyridoxaminium(1+) in the intracellular. ATP:pyridoxal 5'-phosphotransferase (EC 2.7.1.35), encoded by pdxY [BMEI0221].
- H2O + pyridoxamine 5'-phosphate(1-) <-> pyridoxaminium(1+) + phosphate in the intracellular. pyridoxamine-5'-phosphate phosphohydrolase (EC 3.1.3.74), encoded by pdxY [BMEI0221].
- 2 H(+) + NADH(2-) + (2S)-2-amino-3-oxo-4-(phosphonatooxy)butanoate <-> 4-(phosphonooxy)-L-threonine + NAD(+) in the intracellular. NAD-dependent threonine 4-phosphate dehydrogenase (EC 1.1.1.262), encoded by pdxA [BMEI1266].
- H2O + 4-(phosphonooxy)-L-threonine <-> 4-hydroxy-L-threonine + phosphate in the intracellular. O-Phospho-4-hydroxy-L-threonine phospho-lyase (adding water) (EC 4.2.3.1), encoded by thrC [BMEI1450].
- 2-oxoglutarate + 4-(phosphonooxy)-L-threonine <-> (R)-3-hydroxy-2-oxo-4-(phosphonatoooxy)butanoate + L-glutamate in the intracellular. O-Phospho-4-hydroxy-L-threonine:2-oxoglutarate aminotransferase (EC 2.6.1.52), encoded by BME_RS01690 [BMEI0347].
- H(+) + 2 H2O + pyridoxine 5'-phosphate(2-) + phosphate <-> 3-ammonio-2-oxopropyl phosphate(1-) + 1-deoxy-D-xylulose 5-phosphate(2-) in the intracellular. pyridoxine 5'-phosphate synthase (EC 2.6.99.2), encoded by BME_RS03095 [BMEI0621].